One subsystem of AGORA2 Helicobacter pylori Hp P 16, a genome-scale metabolic model of Helicobacter pylori Hp P 16, version 2.01: 13 reactions and 18 genes.
Reactions are grouped by the subsystem they have in other AGORA2 strains.

reaction | equation | compartment | EC | gene rule | PMID
Acetyl Coenzyme A C-Acetyltransferase | 2 Acetyl-CoA <=> Acetoacetyl-CoA + CoA | cytoplasm | 2.3.1.9 | AYS05_RS03890 or AYS05_RS03890 or WP_001006836.1 | -
2-Aminomuconate Reductase | 2-aminomuconate(2-) + H2O + H+ + NADPH => 2-oxoadipate(2-) + NADP+ + Ammonium | cytoplasm | 1.5.1.- | WP_001169318.1 | -
anthranilate synthase | chorismate + L-glutamine => anthranilate + L-glutamate + H+ + Pyruvate | cytoplasm | 4.1.3.27 | 992081.3.1219_2.peg or 992081.3.1220_1.peg | -
anthranilate phosphoribosyltransferase | anthranilate + 5-Phospho-alpha-D-ribose 1-diphosphate => Diphosphate + N-(5-Phospho-D-ribosyl)anthranilate | cytoplasm | 2.4.2.18 | 992081.3.1218_5.peg | -
phosphoribosylanthranilate isomerase | N-(5-Phospho-D-ribosyl)anthranilate <=> 1-(2-Carboxyphenylamino)-1-deoxy-D-ribulose 5-phosphate | cytoplasm | 5.3.1.24 | 992081.3.1217_9_6.peg | -
indole-3-glycerol-phosphate synthase | 1-(2-Carboxyphenylamino)-1-deoxy-D-ribulose 5-phosphate + H+ => C-(3-Indolyl)-glycerol 3-phosphate + CO2 + H2O | cytoplasm | 4.1.1.48 | 992081.3.1217_9_6.peg | -
tryptophan synthase (indoleglycerol phosphate) | C-(3-Indolyl)-glycerol 3-phosphate + L-serine => Glyceraldehyde 3-phosphate + H2O + L-tryptophan | cytoplasm | 4.2.1.20 | 992081.3.1215_10.peg or 992081.3.1216_11.peg | -
(1S,2R)-1-C-(indol-3-yl)glycerol 3-phosphate | C-(3-Indolyl)-glycerol 3-phosphate <=> Glyceraldehyde 3-phosphate + Indole | cytoplasm | 4.2.1.20 | (AYS05_RS05835 and AYS05_RS05830) or AYS05_RS00690 | -
tryptophan synthase (indole) | Indole + L-serine => H2O + L-tryptophan | cytoplasm | 4.2.1.122, 4.2.1.20 | (AYS05_RS05835 and AYS05_RS05830) or AYS05_RS00690 | -
anthranilate synthase 2 | chorismate + Ammonium => anthranilate + H2O + H+ + Pyruvate | cytoplasm | 4.1.3.27 | AYS05_RS05855 and AYS05_RS05850 | -
5-(2-Formylethyl)-4,6-dihydroxypicolinate: NADP+ Oxidoreductase | 5-(beta-Formylethyl)-4,6-dihydroxypicolinate + H2O + NADP+ <=> 5-(beta-Carboxyethyl)-4,6-dihydroxypicolinate + 2 H+ + NADPH | cytoplasm | - | WP_000860946.1 or AYS05_RS05345 | -
5-(2-Formylethyl)-4,6-dihydroxypicolinate: NAD+ Oxidoreductase | 5-(beta-Formylethyl)-4,6-dihydroxypicolinate + H2O + NAD+ <=> 5-(beta-Carboxyethyl)-4,6-dihydroxypicolinate + 2 H+ + NADH | cytoplasm | - | WP_000860946.1 or AYS05_RS05345 | -
Catalase | 2 3-hydroxyanthranilate + 4 O2 => Cinnavalininate + 2 Hydrogen peroxide + 4 H+ + 2 superoxide | cytoplasm | 1.11.1.6 | WP_000719586.1 or AYS05_RS04885 | -

Genes: AYS05_RS03890, WP_001006836.1, WP_001169318.1, 992081.3.1218_5.peg, 992081.3.1219_2.peg, 992081.3.1220_1.peg, AYS05_RS05855, AYS05_RS05850, WP_000860946.1, AYS05_RS05345, WP_000719586.1, AYS05_RS04885, 992081.3.1217_9_6.peg, 992081.3.1215_10.peg, 992081.3.1216_11.peg, AYS05_RS05835, AYS05_RS05830, AYS05_RS00690

Subsystem: Tryptophan metabolism